modelPP_PHO (edkerk/pcSecYeastSpecies), a genome-scale metabolic model of Komagataella phaffii GS115: subsystems with one or two reactions
The model file names no subsystems; reactions are grouped by the subsystem or pathway that their identifiers have in BiGG, VMH, KEGG or MetaCyc, so a group may be only a fragment of its pathway.

N-Glycan biosynthesis
- G10694 [endoplasmic reticulum] ⇌ G10694 [Golgi]. m7masnB transport from endoplasmic reticulum to Golgi apparatus, no gene assigned.

Propanoate metabolism
- NAD+ + 2-Hydroxybutyrate ⇌ H+ + NADH + 2-Oxobutanoate in the cytoplasm. 2-Hydroxybutyrate:NAD+ oxidoreductase (EC 1.1.1.27), no gene assigned.
- ATP + CoA + Acetoacetate ⇌ Diphosphate + AMP + Acetoacetyl-CoA in the mitochondrion. Acetoacetyl-CoA:acetate CoA-transferase (EC 6.2.1.16), no gene assigned.

Other Amino Acid Metabolism
- H2O + 4-Acetamidobutanoate → Acetate + 4-Aminobutanoate in the cytoplasm. 4-acetamidobutyrate deacetylase (EC 3.5.1.63), no gene assigned.

Methylglyoxal Metabolism
- H2O + Oxygen + Aminoacetone → Ammonium + H2O2 + Methylglyoxal in the cytoplasm. Aminoacetone:oxygen oxidoreductase(deaminating)(flavin-containing) (EC 1.4.3.21, 1.4.3.4, 1.4.3.6), no gene assigned.
- Dihydroxyacetone phosphate → Phosphate + Methylglyoxal in the cytoplasm. methylglyoxal synthase (EC 4.2.3.3), no gene assigned.

Threonine and Lysine Metabolism
- H+ + L-2-Amino-3-oxobutanoate → CO2 + Aminoacetone in the cytoplasm. L-2-amino-3-oxobutanoate decarboxylation (spontaneous) (EC 1.1.1.381), no gene assigned.
- H+ + Oxaloglutarate ⇌ CO2 + 2-Oxoadipate in the mitochondrion. non-enzymatic reaction (EC 1.1.1.286, 1.1.1.87), no gene assigned.

Arabinose Metabolism
- NADP + D-Arabinose → H+ + NADPH + D-Arabinono-1,4-lactone in the cytoplasm. D-arabinose 1-dehydrogenase (NADP) (EC 1.1.1.117), no gene assigned.

Fatty acid biosynthesis
- H+ + Oxygen + NADPH + Tetradecanoyl-CoA → 2 H2O + NADP + Tetradecenoyl-CoA in the cytoplasm. Myristicoyl-CoA desaturase (n-C14:0CoA -> n-C14:1CoA) (EC 1.14.19.1), no gene assigned.

Galactose metabolism
- H2O + D-Gal-alpha-1->6D-Glucose → D-Glucose + D-Galactose in the cytoplasm. alpha-D-glucoside glucohydrase (EC 3.2.1.20, 3.2.1.22), no gene assigned.
- H2O + Galactosylglycerol ⇌ Glycerol + D-Galactose in the cytoplasm. Galactosylglycerol galactohydrolase (EC 3.2.1.22), no gene assigned.

Pantothenate and CoA biosynthesis
- H+ + ATP + Pantetheine 4'-phosphate → Diphosphate + Dephospho-CoA in the mitochondrion. panthetheine-phosphate adenylyltransferase (EC 2.7.7.3), no gene assigned.
- ATP + Dephospho-CoA → H+ + ADP + CoA in the mitochondrion. dephospho-CoA kinase, mitochondrial (EC 2.7.1.24), no gene assigned.

Riboflavin metabolism
- H+ + ATP + FMN → Diphosphate + FAD in the mitochondrion. FMN adenylyltransferase (EC 2.7.7.2), no gene assigned.
- H2O + FAD → 2 H+ + AMP + FMN in the cytoplasm. FAD diphosphatase (EC 3.6.1.18, 3.6.1.9), no gene assigned.

Glycine and Serine Metabolism
- CoA + L-2-Amino-3-oxobutanoate → Acetyl-CoA + Glycine in the cytoplasm. glycine C-acetyltransferase (EC 2.3.1.29, 2.3.1.37), no gene assigned.

NAD Biosynthesis
- H2O + NAD+ → H+ + Nicotinamide + ADP-ribose in the mitochondrion. NAD nucleosidase, mitochondrial (EC 3.2.2.5, 3.2.2.6, 3.5.1.-), no gene assigned.
- H2O + NADP → Phosphate + NAD+ in the mitochondrion. NADP phosphatase (EC 3.1.3.-, 3.1.3.1, 3.1.3.2), no gene assigned.

Glycine, serine and threonine metabolism
- NAD+ + CoA + 2-Oxobutanoate → CO2 + NADH + Propanoyl-CoA in the mitochondrion. 2-Oxobutanoate dehydrogenase, cytosolic, no gene assigned.

Glyoxylate Biosynthesis
- H2O + H+ + L-1-Pyrroline-3-hydroxy-5-carboxylate ⇌ L-4-Hydroxyglutamate semialdehyde in the mitochondrion. L-1-Pyrroline-3-hydroxy-5-carboxylate spontaneous conversion to L-4-Hydroxyglutamate semialdehyde, no gene assigned.

NAD Metabolism
- Phosphate + N-Ribosylnicotinamide ⇌ H+ + Nicotinamide + alpha-D-Ribose 1-phosphate in the cytoplasm. purine-nucleoside phosphorylase (EC 2.4.2, 2.4.2.1), no gene assigned.

D-Alanine metabolism
- H+ [cytoplasm] + Pyruvate [cytoplasm] ⇌ H+ [peroxisome] + Pyruvate [peroxisome]. pyruvate peroxisomal transport via proton symport, no gene assigned.
- D-Alanine [cytoplasm] ⇌ D-Alanine [peroxisome]. D-Alanine transport to perixosome, no gene assigned.

Methionine Metabolism
- L-Cysteine + O-Succinyl-L-homoserine → H+ + Succinate + L-Cystathionine in the cytoplasm. O-succinylhomoserine lyase (L-cysteine) (EC 2.5.1.48), no gene assigned.
- H2O + O-Succinyl-L-homoserine ⇌ H+ + Ammonium + Succinate + 2-Oxobutanoate in the cytoplasm. O-succinylhomoserine lyase (elimination), reversible (EC 2.5.1.48, 4.2.99.9, 4.3.1), no gene assigned.

Pentose and glucuronate interconversions
- NAD+ + Xylitol → H+ + NADH + D-Xylulose in the cytoplasm. xylitol dehydrogenase (D-xyulose-forming) (EC 1.1.1.14, 1.1.1.9), no gene assigned.

Vitamin B6 metabolism
- NAD+ + Pyruvate + Glyceraldehyde 3-phosphate + O-Phospho-4-hydroxy-L-threonine → 2 H2O + Phosphate + 2 CO2 + NADH + Pyridoxine 5'-phosphate in the cytoplasm. pyridoxine 5'-phosphate synthase, no gene assigned.

Butanoate metabolism
- H2O + CO2 ⇌ H+ + Bicarbonate in the cytoplasm. HCO3 equilibration reaction (EC 4.2.1.1), no gene assigned.

Urea cycle/amino group metabolism
- H2O + CO2 ⇌ H+ + Bicarbonate in the mitochondrion. HCO3 equilibration reaction (EC 4.2.1.1), no gene assigned.

--
- H2O + CO2 ⇌ H+ + Bicarbonate in the nucleus. HCO3 equilibrium reaction, nuclear (EC 4.2.1.1), no gene assigned.

Cell Envelope Biosynthesis
- D-Glucosamine 1-phosphate ⇌ D-Glucosamine 6-phosphate in the cytoplasm. phosphoglucosamine mutase (EC 5.4.2.10), no gene assigned.

Terpenoid backbone biosynthesis
- Isopentenyl diphosphate + Geranylgeranyl diphosphate → Diphosphate + All trans Pentaprenyl diphosphate in the cytoplasm. geranylgeranyltranstransferase (EC 2.5.1.81), no gene assigned.

Transport of unknown mechanism
- 4-Aminobenzoate [cytoplasm] ⇌ 4-Aminobenzoate [extracellular]. 4-Aminobenzoate mitochondrial transport via diffusion, no gene assigned.

Cysteine Metabolism
- H2O + 3-Sulfinylpyruvate → H+ + Pyruvate + Sulfite in the cytoplasm. 3-sulfinopyruvate hydrolase (spotaneous reaction) (EC 3.13.1), no gene assigned.
- L-Serine + Acetyl-CoA → CoA + O-Acetyl-L-serine in the cytoplasm. serine O-acetyltransferase (EC 2.3.1.30), no gene assigned.

Cholesterol metabolism
- CoA + Acetoacetyl-CoA → 2 Acetyl-CoA in the peroxisome. acetyl-CoA C-acetyltransferase, mitochondrial (EC 2.3.1.9), no gene assigned.
- Hydroxymethylglutaryl-CoA → Acetyl-CoA + Acetoacetate in the mitochondrion. hydroxymethylglutaryl-CoA lyase (EC 4.1.3.4), no gene assigned.

TCA cycle
- Citrate ⇌ Isocitrate in the peroxisome. aconitase (EC 4.2.1.3), no gene assigned.

Vitamins & Cofactor Biosynthesis
- H2O + acyl carrier protein → H+ + Apo-[acyl-carrier-protein] + Pantetheine 4'-phosphate in the cytoplasm. [acyl-carrier-protein] phosphodiesterase (EC 3.1.4.14), no gene assigned.

Glyoxylate and dicarboxylate metabolism
- 4-Hydroxy-2-oxoglutarate → Pyruvate + Glyoxylate in the cytoplasm. 2-dehydro-3-deoxy-phosphogluconate aldolase (EC 4.1.3.16, 4.1.3.42), no gene assigned.

Membrane Lipid Metabolism
- H2O + Crotonoyl-CoA → (S)-3-Hydroxybutanoyl-CoA in the cytoplasm. 3-hydroxyacyl-CoA dehydratase (3-hydroxybutanoyl-CoA) (EC 4.2.1.150, 4.2.1.17, 4.2.1.55), no gene assigned.
- NAD+ + (S)-3-Hydroxybutanoyl-CoA → H+ + NADH + Acetoacetyl-CoA in the cytoplasm. 3-hydroxyacyl-CoA dehydrogenase (acetoacetyl-CoA) (EC 1.1.1.35), no gene assigned.

Valine, leucine and isoleucine degradation
- H2O + 2-Methylbut-2-enoyl-CoA → (2S,3S)-3-Hydroxy-2-methylbutanoyl-CoA in the mitochondrion. 2-Methylprop-2-enoyl-CoA (2-Methylbut-2-enoyl-CoA) (EC 4.2.1.17), no gene assigned.

Glycosylphosphatidylinositol (GPI)-anchor biosynthesis
- G00146 + phosphatidylethanolamine, yeast-specific → 1,2-Diacylglycerol, yeast-specific + G00147 in the endoplasmic reticulum. H2 phosphoethanolaminyl transferase, endoplasmic reticulum, no gene assigned.

Inositol Metabolism
- NAD+ + CoA + 3-Oxopropanoate → CO2 + NADH + Acetyl-CoA in the cytoplasm. methylmalonate-semialdehyde dehydrogenase (malonic semialdehyde) (EC 1.2.1, 1.2.1.18, 1.2.1.27), no gene assigned.

beta-Alanine metabolism
- H2O + Oxygen + Spermidine → H2O2 + 4-Aminobutanal + 1,3-Diaminopropane in the cytoplasm. Spermidine:(acceptor) oxidoreductase, no gene assigned.

Transport, Glycosomal
- Succinate [peroxisome] ⇌ Succinate [cytoplasm]. succinate transporter, peroxisome, no gene assigned.

Starch and sucrose metabolism
- H2O + UDP-glucose → 2 H+ + UMP + alpha-D-Glucose 1-phosphate in the cytoplasm. UDPglucose pyrophosphohydrolase (EC 3.6.1.45, 3.6.1.8, 3.6.1.9), no gene assigned.

Fatty acid oxidation, peroxisome
- 2 Oxygen + 5 H2O + 5 CoA + 5 NAD+ + (9Z,12Z,15Z)-Octadecatrienoyl-CoA → 2 H2O2 + 5 Acetyl-CoA + 5 H+ + 5 NADH + Octanoyl-CoA in the peroxisome. linolenoyl-CoA beta-oxidation, no gene assigned.

Pentose phosphate pathway
- H2O + D-Glucono-1,5-lactone ⇌ H+ + D-gluconate in the cytoplasm. spontaneous conversion, no gene assigned.
- H+ + ADP + D-Ribulose 5-phosphate ⇌ ATP + D-ribulose in the cytoplasm. D-ribulokinase, no gene assigned.

NO3 transport
- Nitrate [extracellular] → Nitrate [cytoplasm]. Nitrate permease, no gene assigned.

Glutamate metabolism
- H2O + L-Glutamine → Ammonium + L-Glutamate in the cytoplasm. glutaminase (EC 1.4.1.13, 1.4.7.1, 3.5.1.2), no gene assigned.

Tyrosine metabolism
- Oxygen + Homogentisate → H+ + 4-Maleylacetoacetate in the cytoplasm. Homogentisate:oxygen 1,2-oxidoreductase (decyclizing) (EC 1.13.11.5), no gene assigned.
- 4-Maleylacetoacetate → 4-Fumarylacetoacetate in the cytoplasm. maleylacetoacetate isomerase (EC 5.2.1.2), no gene assigned.

Heme Biosynthesis
- 5-Aminolevulinate [cytoplasm] ⇌ 5-Aminolevulinate [mitochondrion]. 5-Aminolevulinate mitochondrial transport, no gene assigned.
- Protoporphyrinogen IX [cytoplasm] ⇌ Protoporphyrinogen IX [mitochondrion]. protoporphyrinogen IX mitochondrial transport, no gene assigned.

Biomass and maintenance functions
- H2O + ATP → H+ + Phosphate + ADP in the cytoplasm. ATP maintenance requirement (EC 3.6.1.15, 3.6.1.3, 3.6.1.5), no gene assigned.

Purine and Pyrimidine Biosynthesis
- H2O + NAD+ + IMP → H+ + NADH + Xanthosine 5'-phosphate in the cytoplasm. IMP dehydrogenase (EC 1.1.1.205), no gene assigned.

Quinone Biosynthesis
- 3-Hexaprenyl-4-hydroxy-5-methoxybenzoate → CO2 + 2-Hexaprenyl-6-methoxyphenol in the mitochondrion. 3-Hexaprenyl-4-hydroxy-5-methoxybenzoate decarboxylase, mitochondrial (EC 4.1.1), no gene assigned.
- Oxygen + 2-Hexaprenyl-6-methoxyphenol → H2O + 2-Hexaprenyl-6-methoxy-1,4-benzoquinone in the mitochondrion. 2-Hexaprenyl-6-methoxyphenol monooxygenase, mitochondrial, no gene assigned.

Fructose and mannose metabolism
- L-rhamnose [extracellular] ⇌ L-rhamnose [cytoplasm]. L-rhamnose transport, no gene assigned.